Valine, leucine and isoleucine degradation in Lactobacillus delbrueckii subsp. lactis DSM 20072
Subsystem of Lactobacillus delbrueckii subsp. lactis DSM 20072 (Tjmoutinho/Lactobacillus), a genome-scale metabolic model of Lactobacillus delbrueckii subsp. lactis DSM 20072. It holds 4 reactions and 2 genes.
The model file names no subsystems; reactions are grouped by the subsystem or pathway that their identifiers have in BiGG, VMH, KEGG or MetaCyc, so a group may be only a fragment of its pathway.

1. L-Isoleucine:2-oxoglutarate aminotransferase, EC 2.6.1.42
   2-Oxoglutarate + L-Isoleucine <-> L-Glutamate + 3MOP  (cytosol)
   Genes: 888027_._6_._peg_._1889

2. L-Valine:2-oxoglutarate aminotransferase, EC 2.6.1.42, 2.6.1.6
   2-Oxoglutarate + L-Valine <-> L-Glutamate + 3-Methyl-2-oxobutanoate  (cytosol)
   Genes: 888027_._6_._peg_._1889

3. L-Leucine:2-oxoglutarate aminotransferase, EC 2.6.1.42, 2.6.1.6, 2.6.1.67
   2-Oxoglutarate + L-Leucine <-> L-Glutamate + 4MOP  (cytosol)
   Genes: 888027_._6_._peg_._1889

4. acetyl-CoA:propanoyl-CoA 2-C-acetyltransferase, EC 2.3.1.16, 2.3.1.9
   Acetyl-CoA + Propionyl-CoA <-> CoA + 2-Methylacetoacetyl-CoA  (cytosol)
   Genes: 888027_._6_._peg_._928